One subsystem of Path2Models BMID000000141924, a genome-scale metabolic model of Salmonella paratyphi C (strain RKS4594): 43 reactions and 14 genes.
The model assigns no subsystems; reactions are grouped by the KEGG pathway of their KEGG reaction, so a group may be only a fragment of its pathway. Arrows are two-way because the pipeline did not curate directions.

- H(+) + NADH(2-) + (2E)-Octadecenoyl-[acp] <-> Octadecanoyl-[acyl-carrier protein] + NAD(+) in the intracellular. R07765 (EC 1.3.1.93), encoded by SPC_2032. KEGG R07765.
- H(+) + NADH(2-) + trans-Hexadec-2-enoyl-[acp] <-> NAD(+) + palmitoyl-[acyl-carrier protein] in the intracellular. Hexadecanoyl-[acyl-carrier protein]:malonyl-CoA C-acyltransferase(decarboxylating, oxoacyl- and enoyl-reducing) (EC 1.3.1.9, 2.3.1.86), encoded by SPC_2032. KEGG R04969.
- CO(2) + 3-Oxostearoyl-[acp] + holo-[acyl-carrier protein] <-> carboxyacetyl-[acyl-carrier protein] + palmitoyl-[acyl-carrier protein] in the intracellular. R07762 (EC 2.3.1.179, 2.3.1.199, 2.3.1.41), encoded by SPC_2551 or SPC_1327. KEGG R07762.
- H(+) + trans-Hexadec-2-enoyl-[acp] + NADPH <-> NADP(+) + palmitoyl-[acyl-carrier protein] in the intracellular. Hexadecanoyl-[acyl-carrier protein:malonyl-CoA C-acyltransferase(decarboxylating, oxoacyl- and enoyl-reducing and thioester-hydrolysing) (EC 1.3.1.10, 2.3.1.85), encoded by SPC_2032. KEGG R04970.
- H(+) + 3-Oxostearoyl-[acp] + NADPH <-> 3-Hydroxyoctadecanoyl-[acp] + NADP(+) in the intracellular. R07763 (EC 1.1.1.100), encoded by SPC_2553. KEGG R07763.
- H2O + (2E)-Octadecenoyl-[acp] <-> 3-Hydroxyoctadecanoyl-[acp] in the intracellular. R07764 (EC 4.2.1.134), encoded by SPC_0243. KEGG R07764.
- H(+) + 3-oxopalmitoyl-[acyl-carrier protein] + NADPH <-> (3R)-3-Hydroxypalmitoyl-[acyl-carrier protein] + NADP(+) in the intracellular. (3R)-3-Hydroxypalmitoyl-[acyl-carrier-protein]:NADP+ oxidoreductase (EC 1.1.1.100, 2.3.1.85, 2.3.1.86), encoded by SPC_2553. KEGG R04543.
- H2O + trans-Hexadec-2-enoyl-[acp] <-> (3R)-3-Hydroxypalmitoyl-[acyl-carrier protein] in the intracellular. (3R)-3-Hydroxypalmitoyl-[acyl-carrier-protein] hydro-lyase (EC 2.3.1.85, 2.3.1.86, 4.2.1.59, 4.2.1.61), encoded by SPC_0243 or SPC_2682. KEGG R04544.
- H(+) + 3-Oxotetradecanoyl-[acp] + NADPH <-> (3R)-3-Hydroxytetradecanoyl-[acyl-carrier protein] + NADP(+) in the intracellular. (3R)-3-Hydroxytetradecanoyl-[acyl-carrier-protein]:NADP+ oxidoreductase (EC 1.1.1.100, 2.3.1.85, 2.3.1.86), encoded by SPC_2553. KEGG R04566.
- H2O + trans-Tetradec-2-enoyl-[acp] <-> (3R)-3-Hydroxytetradecanoyl-[acyl-carrier protein] in the intracellular. (3R)-3-Hydroxypalmitoyl-[acyl-carrier-protein] hydro-lyase (EC 2.3.1.85, 2.3.1.86, 4.2.1.59, 4.2.1.61), encoded by SPC_0243 or SPC_2682. KEGG R04568.
- H(+) + 3-Oxododecanoyl-[acp] + NADPH <-> (R)-3-Hydroxydodecanoyl-[acp] + NADP(+) in the intracellular. (3R)-3-Hydroxydodecanoyl-[acyl-carrier-protein]:NADP+ oxidoreductase (EC 1.1.1.100, 2.3.1.85, 2.3.1.86), encoded by SPC_2553. KEGG R04964.
- H2O + trans-Dodec-2-enoyl-[acp] <-> (R)-3-Hydroxydodecanoyl-[acp] in the intracellular. (3R)-3-Hydroxybutanoyl-[acyl-carrier-protein] hydro-lyase (EC 2.3.1.85, 2.3.1.86, 4.2.1.58, 4.2.1.59, 4.2.1.60, 4.2.1.61), encoded by SPC_0243 or SPC_2682. KEGG R04965.
- H(+) + 3-Oxodecanoyl-[acp] + NADPH <-> (3R)-3-Hydroxydecanoyl-[acyl-carrier protein] + NADP(+) in the intracellular. (3R)-3-Hydroxydecanoyl-[acyl-carrier-protein]:NADP+ oxidoreductase (EC 1.1.1.100, 2.3.1.85, 2.3.1.86), encoded by SPC_2553. KEGG R04534.
- H2O + trans-Dec-2-enoyl-[acp] <-> (3R)-3-Hydroxydecanoyl-[acyl-carrier protein] in the intracellular. (3R)-3-Hydroxybutanoyl-[acyl-carrier-protein] hydro-lyase (EC 2.3.1.85, 2.3.1.86, 4.2.1.58, 4.2.1.59, 4.2.1.60, 4.2.1.61), encoded by SPC_0243 or SPC_2682. KEGG R04535.
- H(+) + 3-Oxooctanoyl-[acp] + NADPH <-> (3R)-3-Hydroxyoctanoyl-[acyl-carrier protein] + NADP(+) in the intracellular. (3R)-3-Hydroxyoctanoyl-[acyl-carrier-protein]:NADP+ oxidoreductase (EC 1.1.1.100, 2.3.1.85, 2.3.1.86), encoded by SPC_2553. KEGG R04536.
- H2O + trans-Oct-2-enoyl-[acp] <-> (3R)-3-Hydroxyoctanoyl-[acyl-carrier protein] in the intracellular. (3R)-3-Hydroxybutanoyl-[acyl-carrier-protein] hydro-lyase (EC 2.3.1.85, 2.3.1.86, 4.2.1.58, 4.2.1.59, 4.2.1.61), encoded by SPC_0243 or SPC_2682. KEGG R04537.
- H(+) + 3-Oxohexanoyl-[acp] + NADPH <-> (R)-3-Hydroxyhexanoyl-[acp] + NADP(+) in the intracellular. (3R)-3-Hydroxyhexanoyl-[acyl-carrier-protein]:NADP+ oxidoreductase (EC 1.1.1.100, 2.3.1.85, 2.3.1.86), encoded by SPC_2553. KEGG R04953.
- H2O + trans-Hex-2-enoyl-[acp] <-> (R)-3-Hydroxyhexanoyl-[acp] in the intracellular. (3R)-3-Hydroxybutanoyl-[acyl-carrier-protein] hydro-lyase (EC 2.3.1.85, 2.3.1.86, 4.2.1.58, 4.2.1.59), encoded by SPC_0243 or SPC_2682. KEGG R04954.
- H(+) + acetoacetyl-[acyl-carrier protein] + NADPH <-> NADP(+) + (3R)-3-Hydroxybutanoyl-[acyl-carrier protein] in the intracellular. (3R)-3-Hydroxybutanoyl-[acyl-carrier protein]:NADP+ oxidoreductase (EC 1.1.1.100, 2.3.1.85, 2.3.1.86), encoded by SPC_2553. KEGG R04533.
- H2O + But-2-enoyl-[acyl-carrier protein] <-> (3R)-3-Hydroxybutanoyl-[acyl-carrier protein] in the intracellular. (3R)-3-Hydroxybutanoyl-[acyl-carrier-protein] hydro-lyase (EC 4.2.1.58, 4.2.1.59), encoded by SPC_0243 or SPC_2682. KEGG R04428.
- H(+) + trans-Tetradec-2-enoyl-[acp] + NADPH <-> NADP(+) + myristoyl-[acyl-carrier protein] in the intracellular. Tetradecanoyl-[acyl-carrier protein]:malonyl-CoA C-acyltransferase(decarboxylating, oxoacyl- and enoyl-reducing and thioester-hydrolysing) (EC 1.3.1.10, 2.3.1.85), encoded by SPC_2032. KEGG R04967.
- CO(2) + 3-oxopalmitoyl-[acyl-carrier protein] + holo-[acyl-carrier protein] <-> carboxyacetyl-[acyl-carrier protein] + myristoyl-[acyl-carrier protein] in the intracellular. Tetradecanoyl-[acyl-carrier protein]:malonyl-[acyl-carrier-protein] C-acyltransferase (decarboxylating) (EC 2.3.1.179, 2.3.1.180, 2.3.1.41, 2.3.1.85, 2.3.1.86), encoded by SPC_2551 or SPC_1327. KEGG R04968.
- acetyl-[acyl-carrier protein] + carboxyacetyl-[acyl-carrier protein] <-> acetoacetyl-[acyl-carrier protein] + CO(2) + holo-[acyl-carrier protein] in the intracellular. Acyl-[acyl-carrier-protein]:malonyl-[acyl-carrier-protein] C-acyltransferase (decarboxylating) (EC 2.3.1.179, 2.3.1.180, 2.3.1.41, 2.3.1.85, 2.3.1.86), encoded by SPC_2555 or SPC_1327 or SPC_2551. KEGG R04355.
- CoA + acetyl-[acyl-carrier protein] <-> acetyl-CoA(4-) + holo-[acyl-carrier protein] in the intracellular. acetyl-CoA:[acyl-carrier-protein] S-acetyltransferase (EC 2.3.1.179, 2.3.1.180, 2.3.1.38, 2.3.1.41, 2.3.1.85, 2.3.1.86), encoded by SPC_2555. KEGG R01624.
- CO(2) + 3-Oxotetradecanoyl-[acp] + holo-[acyl-carrier protein] <-> carboxyacetyl-[acyl-carrier protein] + a dodecanoyl-[acp] in the intracellular. dodecanoyl-[acyl-carrier-protein]:malonyl-[acyl-carrier-protein] C-acyltransferase (decarboxylating) (EC 2.3.1.179, 2.3.1.180, 2.3.1.41, 2.3.1.85, 2.3.1.86), encoded by SPC_2551 or SPC_1327. KEGG R04726.
- H(+) + NADH(2-) + trans-Dodec-2-enoyl-[acp] <-> a dodecanoyl-[acp] + NAD(+) in the intracellular. Dodecanoyl-[acyl-carrier protein]:malonyl-CoA C-acyltransferase(decarboxylating, oxoacyl- and enoyl-reducing) (EC 1.3.1.9, 2.3.1.86), encoded by SPC_2032. KEGG R04724.
- H(+) + trans-Dodec-2-enoyl-[acp] + NADPH <-> NADP(+) + a dodecanoyl-[acp] in the intracellular. Dodecanoyl-[acyl-carrier protein]: malonyl-CoA C-acyltransferase(decarboxylating, oxoacyl- and enoyl-reducing and thioester-hydrolysing) (EC 1.3.1.10, 2.3.1.85), encoded by SPC_2032. KEGG R04725.
- H(+) + trans-Dec-2-enoyl-[acp] + NADPH <-> decanoyl-[acyl-carrier protein] + NADP(+) in the intracellular. Decanoyl-[acyl-carrier protein]:malonyl-CoA C-acyltransferase(decarboxylating, oxoacyl- and enoyl-reducing and thioester-hydrolysing) (EC 1.3.1.10, 2.3.1.85), encoded by SPC_2032. KEGG R04962.
- CO(2) + 3-Oxododecanoyl-[acp] + holo-[acyl-carrier protein] <-> decanoyl-[acyl-carrier protein] + carboxyacetyl-[acyl-carrier protein] in the intracellular. Decanoyl-[acyl-carrier protein]:malonyl-[acyl-carrier-protein] C-acyltransferase (decarboxylating) (EC 2.3.1.179, 2.3.1.180, 2.3.1.41, 2.3.1.85, 2.3.1.86), encoded by SPC_2551 or SPC_1327. KEGG R04963.
- H(+) + NADH(2-) + trans-Dec-2-enoyl-[acp] <-> decanoyl-[acyl-carrier protein] + NAD(+) in the intracellular. Decanoyl-[acyl-carrier protein]:malonyl-CoA C-acyltransferase(decarboxylating, oxoacyl- and enoyl-reducing) (EC 1.3.1.9, 2.3.1.86), encoded by SPC_2032. KEGG R04961.
- H(+) + NADH(2-) + trans-Tetradec-2-enoyl-[acp] <-> myristoyl-[acyl-carrier protein] + NAD(+) in the intracellular. Tetradecanoyl-[acyl-carrier protein]:malonyl-CoA C-acyltransferase(decarboxylating, oxoacyl- and enoyl-reducing) (EC 1.3.1.9, 2.3.1.86), encoded by SPC_2032. KEGG R04966.
- H(+) + NADH(2-) + trans-Oct-2-enoyl-[acp] <-> NAD(+) + octanoyl-[acyl-carrier protein] in the intracellular. Octanoyl-[acyl-carrier protein]:malonyl-CoA C-acyltransferase(decarboxylating, oxoacyl- and enoyl-reducing) (EC 1.3.1.9, 2.3.1.86), encoded by SPC_2032. KEGG R04958.
- H(+) + NADH(2-) + trans-Hex-2-enoyl-[acp] <-> Hexanoyl-[acp] + NAD(+) in the intracellular. Hexanoyl-[acyl-carrier protein]:malonyl-CoA C-acyltransferase(decarboxylating, oxoacyl- and enoyl-reducing) (EC 1.3.1.9, 2.3.1.86), encoded by SPC_2032. KEGG R04955.
- CO(2) + 3-Oxooctanoyl-[acp] + holo-[acyl-carrier protein] <-> carboxyacetyl-[acyl-carrier protein] + Hexanoyl-[acp] in the intracellular. hexanoyl-[acyl-carrier protein]:malonyl-[acyl-carrier-protein] C-acyltransferase (decarboxylating) (EC 2.3.1.179, 2.3.1.180, 2.3.1.41, 2.3.1.85, 2.3.1.86), encoded by SPC_2551 or SPC_1327. KEGG R04957.
- H(+) + trans-Hex-2-enoyl-[acp] + NADPH <-> Hexanoyl-[acp] + NADP(+) in the intracellular. Hexanoyl-[acyl-carrier protein]:oxoacyl- and enoyl-reducing and thioester-hydrolysing) (EC 1.3.1.10, 2.3.1.85), encoded by SPC_2032. KEGG R04956.
- H(+) + trans-Oct-2-enoyl-[acp] + NADPH <-> NADP(+) + octanoyl-[acyl-carrier protein] in the intracellular. Octanoyl-[acyl-carrier protein]:malonyl-CoA C-acyltransferase(decarboxylating, oxoacyl- and enoyl-reducing and thioester-hydrolysing) (EC 1.3.1.10, 2.3.1.85), encoded by SPC_2032. KEGG R04959.
- H(+) + But-2-enoyl-[acyl-carrier protein] + NADPH <-> Butyryl-[acp] + NADP(+) in the intracellular. Butyryl-[acyl-carrier protein]:malonyl-CoA C-acyltransferase(decarboxylating, oxoacyl- and enoyl-reducing and thioester-hydrolysing) (EC 1.3.1.10), encoded by SPC_2032. KEGG R04430.
- CO(2) + 3-Oxohexanoyl-[acp] + holo-[acyl-carrier protein] <-> carboxyacetyl-[acyl-carrier protein] + Butyryl-[acp] in the intracellular. butyryl-[acyl-carrier protein]:malonyl-[acyl-carrier-protein] C-acyltransferase (decarboxylating) (EC 2.3.1.179, 2.3.1.180, 2.3.1.41, 2.3.1.85, 2.3.1.86), encoded by SPC_2551 or SPC_1327. KEGG R04952.
- H(+) + NADH(2-) + But-2-enoyl-[acyl-carrier protein] <-> Butyryl-[acp] + NAD(+) in the intracellular. Butyryl-[acyl-carrier protein]:malonyl-CoA C-acyltransferase(decarboxylating, oxoacyl- and enoyl-reducing) (EC 1.3.1.9, 2.3.1.86), encoded by SPC_2032. KEGG R04429.
- CO(2) + 3-Oxodecanoyl-[acp] + holo-[acyl-carrier protein] <-> carboxyacetyl-[acyl-carrier protein] + octanoyl-[acyl-carrier protein] in the intracellular. Octanoyl-[acyl-carrier protein]:malonyl-[acyl-carrier-protein] C-acyltransferase (decarboxylating) (EC 2.3.1.179, 2.3.1.180, 2.3.1.41, 2.3.1.85, 2.3.1.86), encoded by SPC_2551 or SPC_1327. KEGG R04960.
- CoA + carboxyacetyl-[acyl-carrier protein] <-> malonyl-CoA(5-) + holo-[acyl-carrier protein] in the intracellular. Malonyl-CoA:[acyl-carrier-protein] S-malonyltransferase (EC 2.3.1.0, 2.3.1.39, 2.3.1.85, 2.3.1.86), encoded by SPC_2554. KEGG R01626.
- H(+) + malonyl-CoA(5-) + ADP + phosphate <-> acetyl-CoA(4-) + ATP + bicarbonate in the intracellular. Acetyl-CoA:carbon-dioxide ligase (ADP-forming) (EC 6.4.1.2), encoded by SPC_0248 or SPC_1339 or SPC_3450 or SPC_3451. KEGG R00742.
- diphosphate(3-) + AMP + palmitoyl-CoA <-> palmitate + CoA + ATP in the intracellular. Palmitate:CoA ligase (AMP-forming) (EC 6.2.1.12, 6.2.1.3), encoded by SPC_1912 or MetaCyc_GH9O_1395_MONOMER. KEGG R01280.

Genes: SPC_2032, SPC_0243, SPC_2551, SPC_1327, SPC_2553, SPC_2555, SPC_2682, SPC_2554, SPC_1912, MetaCyc_GH9O_1395_MONOMER, SPC_0248, SPC_1339, SPC_3450, SPC_3451

Subsystem: Fatty acid biosynthesis